One subsystem of AAA044O16Balanced (celawson87/reverseEcology), a genome-scale metabolic model of an organism or community that the file does not name: 7 reactions and 4 genes.

reaction | equation | compartment | EC | gene rule | PMID
ATP: 4-(Cytidine 5'-diphospho)-2-C-methyl-D-erythritol | ATP + 4--cytidine5-diphospho-2-C-methyl-D-erythritol <-> ADP + 2-phospho-4--cytidine5-diphospho-2-C-methyl-D-erythritol | cytoplasm | 2.7.1.148 | AAA044O16_AnnotatedGenome.CDS.2048 | -
2-Phospho-4-(cytidine 5'-diphospho)-2-C-methyl-D-erythritol | 2-phospho-4--cytidine5-diphospho-2-C-methyl-D-erythritol <-> 2-C-methyl-D-erythritol2-4-cyclodiphosphate + CMP | cytoplasm | 4.6.1.12 | AAA044O16_AnnotatedGenome.CDS.2099 | -
1-Deoxy-D-xylulose-5-phosphate isomeroreductase | NADP + 2-C-methyl-D-erythritol4-phosphate <-> H+ + NADPH + 1-deoxy-D-xylulose5-phosphate | cytoplasm | 1.1.1.267 | AAA044O16_AnnotatedGenome.CDS.2406 | -
isopentenyl-diphosphate:NAD(P)+ oxidoreductase | H+ + NADPH + 1-Hydroxy-2-methyl-2-butenyl 4-diphosphate -> Isopentenyldiphosphate + H2O + NADP | cytoplasm | 1.17.1.2 | AAA044O16_AnnotatedGenome.CDS.2017 | -
dimethyallyl diphosphate:NADP+ oxidoreductase | H2O + NADP + DMAPP -> H+ + NADPH + 1-Hydroxy-2-methyl-2-butenyl 4-diphosphate | cytoplasm | 1.17.1.2 | AAA044O16_AnnotatedGenome.CDS.2017 | -
1-hydroxy-2-methyl-2-(E)-butenyl 4-diphosphate reductase (ipdp) | H+ + NADH + 1-Hydroxy-2-methyl-2-butenyl 4-diphosphate -> Isopentenyldiphosphate + NAD + H2O | cytoplasm | 1.17.1.2 | AAA044O16_AnnotatedGenome.CDS.2017 | -
1-hydroxy-2-methyl-2-(E)-butenyl 4-diphosphate reductase (dmpp) | H+ + NADH + 1-Hydroxy-2-methyl-2-butenyl 4-diphosphate -> NAD + H2O + DMAPP | cytoplasm | 1.17.1.2 | AAA044O16_AnnotatedGenome.CDS.2017 | -

Genes: AAA044O16_AnnotatedGenome.CDS.2099, AAA044O16_AnnotatedGenome.CDS.2048, AAA044O16_AnnotatedGenome.CDS.2017, AAA044O16_AnnotatedGenome.CDS.2406

Subsystem: polyprenyl synthesis|Nonmevalonate Branch of Isoprenoid Biosynthesis|Isoprenoid Biosynthesis